AGORA2 Klebsiella pneumoniae subsp pneumoniae 1084: Reactions with no subsystem
Organism: Klebsiella pneumoniae subsp pneumoniae 1084
1 reaction.

1. bio1
   0.0030965 10-Formyltetrahydrofolate + 0.0030965 2-Demethylmenaquinone 8 + 0.0030965 5-Methyltetrahydrofolate + 0.0030965 acyl carrier protein + 0.025011 Peptidoglycan polymer (n subunits) + 0.0030965 Adenosylcobalamin + 0.42793 L-alanine + 0.0030965 S-Adenosyl-L-methionine + 0.2467 L-arginine + 0.20083 L-asparagine + 0.20083 L-aspartate + 40.1102 ATP + 0.0030965 calcium(2+) + 0.0030965 Chloride + 0.010648 cardiolipin (tetraoctadecanoyl, n-C18:0) + 0.010648 cardiolipin (14-methyl-hexadecanoyl, anteiso-C17) + 0.010648 cardiolipin (15-methyl-hexadecanoyl, iso-C17) + 0.0030965 Coenzyme A + 0.0030965 Co2+ + 0.025011 core oligosaccharide lipid A + 0.084104 CTP + 0.0030965 Cu2+ + 0.076147 L-cysteine + 0.013649 dATP + 0.01839 dCTP + 0.01839 dGTP + DNA replication + 0.02504 dTDP-L-rhamnose + 0.013649 dTTP + 0.0030965 Flavin adenine dinucleotide oxidized + 0.0030965 Fe2+ + 0.0030965 Fe3+ + 0.21909 L-glutamine + 0.21909 L-glutamate + 0.50987 Glycine + 0.0030965 Reduced glutathione + 0.13541 GTP + 35.5403 Water + 0.079264 L-histidine + 0.2418 L-isoleucine + 0.0030965 potassium + 0.02504 KDO(2)-lipid IV(A) with laurate + 0.37539 L-leucine + 0.28544 L-lysine + 0.1278 L-methionine + 0.0030965 magnesium + 0.0030965 Mn2+ + 0.0030965 Menaquinone 8 + 0.0030965 Nicotinamide adenine dinucleotide + 0.0030965 Nicotinamide adenine dinucleotide phosphate + 0.010648 phosphatidylethanolamine (dioctadecanoyl, n-C18:0) + 0.010648 Phosphatidylethanolamine (14-methyl-hexadecanoyl, anteiso-C17) + 0.010648 Phosphatidylethanolamine (15-methyl-hexadecanoyl, iso-C17) + 0.010648 Phosphatidylglycerol (dioctadecanoyl, n-C18:0) + 0.010648 Phosphatidylglycerol (14-methyl-hexadecanoyl, anteiso-C17) + 0.010648 Phosphatidylglycerol (15-methyl-hexadecanoyl, iso-C17) + 0.15452 L-phenylalanine + 0.0030965 Protoheme + 0.18435 L-proline + Protein biosynthesis + 0.0030965 Putrescine + 0.0030965 Pyridoxal 5-phosphate + 0.0030965 Ubiquinone-8 + 0.0030965 Riboflavin + RNA transcription + 0.17946 L-serine + 0.0030965 Siroheme + 0.0030965 sulfate + 0.0030965 Spermidine + 0.0030965 5,6,7,8-Tetrahydrofolate + 0.0030965 Thiamine diphosphate + 0.21107 L-threonine + 0.047202 L-tryptophan + 0.12068 L-tyrosine + 0.025011 Undecaprenyl diphosphate + 0.090832 UTP + 0.35223 L-valine + 0.0030965 Zinc -> 0.025011 Peptidoglycan polymer (n-1 subunits) + 40 ADP + 0.0030965 apoprotein + Produced biomass + 0.0030965 Cobinamide + 0.0030965 5,6-Dimethylbenzimidazole + 40 proton + 39.9969 hydrogenphosphate + 0.4846 Diphosphate  (cytoplasm)